One subsystem of KBase model GCF_000014825.1, a genome-scale metabolic model of Rhodopseudomonas palustris BisA53: 10 reactions and 8 genes.
The model file names no subsystems; reactions are grouped by the subsystem or pathway that their identifiers have in BiGG, VMH, KEGG or MetaCyc, so a group may be only a fragment of its pathway.

reaction | equation | compartment | EC | gene rule | PMID
maltose glucohydrolase | H2O + Maltose -> 2 D-Glucose | cytosol | 3.2.1.20 | RPE_RS24310 | -
Amylomaltase (maltotetraose) | Maltose + Maltotetraose <-> D-Glucose + Maltopentaose | cytosol | 2.4.1.25, 2.4.1.8, 3.2.1.20 | RPE_RS18240 and RPE_RS18595 | -
Amylomaltase (maltopentaose) | Maltose + Maltopentaose <-> D-Glucose + Maltohexaose | cytosol | 2.4.1.25, 2.4.1.8, 3.2.1.20 | RPE_RS18240 and RPE_RS18595 | -
Amylomaltase (maltotriose) | Maltose + Amylotriose <-> D-Glucose + Maltotetraose | cytosol | 2.4.1.25, 2.4.1.8, 3.2.1.20 | RPE_RS18240 and RPE_RS18595 | -
Maltose alpha-D-glucosylmutase | Maltose <-> TRHL | cytosol | 5.4.99.16 | RPE_RS18605 | -
ATP:alpha-D-glucose-1-phosphate adenylyltransferase | ATP + Glucose-1-phosphate <-> PPi + ADPglucose | cytosol | 2.7.7.27 | RPE_RS04030 | -
cellobiose glucohydrolase | H2O + CELB -> 2 beta-D-Glucose | cytosol | 3.2.1.21 | RPE_RS23075 | -
Trehalose-6-phosphate phosphohydrolase | H2O + Trehalose 6-phosphate -> Phosphate + TRHL | cytosol | 3.1.3.12 | RPE_RS22735 | -
CTP:alpha-D-glucose-1-phosphate cytidylyltransferase | CTP + Glucose-1-phosphate <-> PPi + CDP-glucose | cytosol | 2.7.7.33 | RPE_RS21250 | -
cellobiose glucohydrolase | H2O + CELB -> 2 D-Glucose | cytosol | 3.2.1.21, 3.2.1.74 | RPE_RS23075 | -

Genes: RPE_RS24310, RPE_RS18240, RPE_RS18595, RPE_RS18605, RPE_RS04030, RPE_RS23075, RPE_RS22735, RPE_RS21250

Subsystem: Starch and sucrose metabolism